Path2Models BMID000000140830: Phenylalanine, tyrosine and tryptophan biosynthesis
Organism: Ferroglobus placidus (strain DSM 10642 / AEDII12DO)
28 reactions and 34 genes.
The model assigns no subsystems; reactions are grouped by the KEGG pathway of their KEGG reaction, so a group may be only a fragment of its pathway. Arrows are two-way because the pipeline did not curate directions.

reaction | equation | compartment | EC | gene rule | PMID
L-serine hydro-lyase [adding 1-C-(indol-3-yl)glycerol 3-phosphate; L-tryptophan and glyceraldehyde-3-phosphate-forming] | H2O + D-glyceraldehyde 3-phosphate + L-tryptophan zwitterion ⇌ L-serine + (1S,2R)-1-C-(indol-3-yl)glycerol 3-phosphate(2-) | intracellular | 4.2.1.20 | FERP_RS06575 [Ferp_1322] or trpB [Ferp_1999] or trpA [Ferp_2000] or MetaCyc_GHX0_2042_MONOMER or MetaCyc_GHX0_2043_MONOMER | -
(1S,2R)-1-C-(indol-3-yl)glycerol 3-phosphate D-glyceraldehyde-3-phosphate-lyase | indole + D-glyceraldehyde 3-phosphate ⇌ (1S,2R)-1-C-(indol-3-yl)glycerol 3-phosphate(2-) | intracellular | 4.1.2.8, 4.2.1.20 | trpA [Ferp_2000] or MetaCyc_GHX0_2042_MONOMER or MetaCyc_GHX0_2043_MONOMER | -
1-(2-Carboxyphenylamino)-1-deoxy-D-ribulose-5-phosphate carboxy-lyase(cyclizing) | H(+) + 1-(2-carboxylatophenylamino)-1-deoxy-D-ribulose 5-phosphate(3-) ⇌ CO(2) + H2O + (1S,2R)-1-C-(indol-3-yl)glycerol 3-phosphate(2-) | intracellular | 4.1.1.48 | trpC [Ferp_1994] or MetaCyc_GHX0_2037_MONOMER | -
prephenate hydro-lyase (decarboxylating; phenylpyruvate-forming) | H(+) + prephenate ⇌ CO(2) + H2O + keto-phenylpyruvate | intracellular | 1.3.1.12, 4.2.1.51, 4.2.1.91 | pheA [Ferp_2251] or MetaCyc_GHX0_2301_MONOMER | -
L-arogenate hydro-lyase (decarboxylating; L-phenylalanine-forming) | H(+) + L-arogenate(1-) ⇌ CO(2) + H2O + L-phenylalanine | intracellular | 4.2.1.51, 4.2.1.91 | pheA [Ferp_2251] | -
L-Phenylalanine:2-oxoglutarate aminotransferase | 2-oxoglutarate + L-phenylalanine ⇌ keto-phenylpyruvate + L-glutamate | intracellular | 2.6.1.1, 2.6.1.24, 2.6.1.42, 2.6.1.5, 2.6.1.57, 2.6.1.58, 2.6.1.60, 2.6.1.7, 2.6.1.9 | hisC [Ferp_1628] or hisC [Ferp_1669] or FERP_RS05975 [Ferp_1199] or FERP_RS12225 [Ferp_2446] | -
L-tyrosine:2-oxoglutarate aminotransferase | 2-oxoglutarate + L-tyrosine zwitterion ⇌ 3-(4-hydroxyphenyl)pyruvate + L-glutamate | intracellular | 2.6.1.1, 2.6.1.5, 2.6.1.57, 2.6.1.9 | FERP_RS05975 [Ferp_1199] or FERP_RS12225 [Ferp_2446] or hisC [Ferp_1628] or hisC [Ferp_1669] | -
L-Tyrosine:oxygen oxidoreductase (deaminating) | H(+) + H2O + dioxygen + L-tyrosine zwitterion ⇌ H(+) + NH4(+) + 3-(4-hydroxyphenyl)pyruvate + hydrogen peroxide | intracellular | 1.4.3.2 | FERP_RS05975 [Ferp_1199] or hisC [Ferp_1628] or hisC [Ferp_1669] or FERP_RS12225 [Ferp_2446] | -
L-tyrosine:pyruvate aminotransferase | pyruvate + L-tyrosine zwitterion ⇌ 3-(4-hydroxyphenyl)pyruvate + L-alanine zwitterion | intracellular | 2.6.1.58 | FERP_RS05975 [Ferp_1199] or hisC [Ferp_1628] or hisC [Ferp_1669] or FERP_RS12225 [Ferp_2446] | -
L-phenylalanine:pyruvate aminotransferase | pyruvate + L-phenylalanine ⇌ keto-phenylpyruvate + L-alanine zwitterion | intracellular | 2.6.1.58 | FERP_RS05975 [Ferp_1199] or hisC [Ferp_1628] or hisC [Ferp_1669] or FERP_RS12225 [Ferp_2446] | -
L-phenylalanine:NAD+ oxidoreductase (deaminating) | H2O + NAD(+) + L-phenylalanine ⇌ H(+) + NADH(2-) + NH4(+) + keto-phenylpyruvate | intracellular | 1.4.1.20, 1.4.1.9 | FERP_RS05975 [Ferp_1199] or hisC [Ferp_1628] or hisC [Ferp_1669] or FERP_RS12225 [Ferp_2446] | -
R08569 | H2O + 2-amino-2,3,7-trideoxy-D-lyxo-hept-6-ulosonate + NAD(+) ⇌ H(+) + NADH(2-) + NH4(+) + (-)-3-dehydroquinate | intracellular | 1.4.1.-, 1.4.1.24 | FERP_RS11265 [Ferp_2249] | -
3-Dehydroquinate hydro-lyase | H2O + 3-Dehydroshikimate ⇌ (-)-3-dehydroquinate | intracellular | 4.2.1.10 | aroD [Ferp_2250] or MetaCyc_GHX0_2300_MONOMER | -
2-Dehydro-3-deoxy-D-arabino-heptonate 7-phosphate phosphate-lyase (cyclyzing) | (-)-3-dehydroquinate + phosphate ⇌ 7-phospho-2-dehydro-3-deoxy-D-arabino-heptonate | intracellular | 4.2.3.4, 4.6.1.3 | MetaCyc_GHX0_2230_MONOMER or MetaCyc_GHX0_2299_MONOMER | -
shikimate:NAD+ 3-oxidoreductase | H(+) + NADH(2-) + 3-Dehydroshikimate ⇌ shikimate + NAD(+) | intracellular | 1.1.1.-, 1.1.1.25, 1.1.1.282 | aroE [Ferp_0898] | -
ATP:shikimate 3-phosphotransferase | H(+) + 3-phosphoshikimate + ADP ⇌ ATP + shikimate | intracellular | 2.7.1.71 | FERP_RS00025 [Ferp_0005] or MetaCyc_GHX0_5_MONOMER | -
Shikimate:NADP+ 3-oxidoreductase | H(+) + NADPH + 3-Dehydroshikimate ⇌ NADP(+) + shikimate | intracellular | 1.1.1.25, 1.1.1.282 | aroE [Ferp_0898] or MetaCyc_GHX0_915_MONOMER | -
Shikimate:pyrroloquinoline-quinone 3-oxidoreductase | 3-Dehydroshikimate + pyrroloquinoline quinol(3-) ⇌ pyrroloquinoline quinone + shikimate | intracellular | 1.1.5.8, 1.1.99.25 | aroE [Ferp_0898] | -
chorismate pyruvate-lyase (amino-accepting; anthranilate-forming) | H(+) + anthranilate + H2O + pyruvate ⇌ NH4(+) + chorismate(2-) | intracellular | 4.1.3.27 | FERP_RS10025 [Ferp_1996] or FERP_RS10030 [Ferp_1997] | -
5-O-(1-Carboxyvinyl)-3-phosphoshikimate phosphate-lyase (chorismate-forming) | chorismate(2-) + phosphate ⇌ 5-O-(1-carboxylatovinyl)-3-phosphonatoshikimate | intracellular | 4.2.3.5 | aroC [Ferp_1899] or MetaCyc_GHX0_1939_MONOMER | -
Phosphoenolpyruvate:3-phosphoshikimate 5-O-(1-carboxyvinyl)-transferase | 3-phosphoshikimate + phosphoenolpyruvate ⇌ 5-O-(1-carboxylatovinyl)-3-phosphonatoshikimate + phosphate | intracellular | 2.5.1.19 | aroA [Ferp_1898] or MetaCyc_GHX0_1938_MONOMER | -
Chorismate pyruvate-lyase (amino-accepting) | H(+) + anthranilate + pyruvate + L-glutamate ⇌ chorismate(2-) + L-glutamine zwitterion | intracellular | 4.1.3.27 | FERP_RS10025 [Ferp_1996] or FERP_RS10030 [Ferp_1997] or MetaCyc_GHX0_2039_MONOMER | -
Chorismate pyruvatemutase | chorismate(2-) ⇌ prephenate | intracellular | 5.4.99.5 | pheA [Ferp_2251] or MetaCyc_GHX0_1756_MONOMER | -
L-Phenylalanine:oxygen oxidoreductase (deaminating) | H2O + dioxygen + L-phenylalanine ⇌ NH4(+) + keto-phenylpyruvate + hydrogen peroxide | intracellular | 1.4.3.2 | FERP_RS05975 [Ferp_1199] or hisC [Ferp_1628] or hisC [Ferp_1669] or FERP_RS12225 [Ferp_2446] | -
L-serine hydro-lyase (adding indole; L-tryptophan-forming) | H2O + L-tryptophan zwitterion ⇌ indole + L-serine | intracellular | 4.2.1.122, 4.2.1.20 | FERP_RS06575 [Ferp_1322] or trpB [Ferp_1999] or trpA [Ferp_2000] or MetaCyc_GHX0_2042_MONOMER or MetaCyc_GHX0_2043_MONOMER | -
N-(5-Phospho-D-ribosyl)anthranilate:pyrophosphate phosphoribosyl-transferase | anthranilate + 5-phosphoribosyl diphosphate ⇌ diphosphate(3-) + N-(5-phosphonato-beta-D-ribosyl)anthranilate | intracellular | 2.4.2.18 | trpD [Ferp_1995] or MetaCyc_GHX0_2038_MONOMER | -
N-(5-Phospho-beta-D-ribosyl)anthranilate ketol-isomerase | N-(5-phosphonato-beta-D-ribosyl)anthranilate ⇌ 1-(2-carboxylatophenylamino)-1-deoxy-D-ribulose 5-phosphate(3-) | intracellular | 5.3.1.24 | FERP_RS10035 [Ferp_1998] or MetaCyc_GHX0_2041_MONOMER | -
R08568 | 2-amino-2,3,7-trideoxy-D-lyxo-hept-6-ulosonate + 2,3-dioxopropyl phosphate ⇌ 1-deoxy-D-threo-hexo-2,5-diulose 6-phosphate + L-aspartate 4-semialdehyde | intracellular | 2.2.1.10 | FERP_RS02995 [Ferp_0600] | -

Genes: FERP_RS06575, trpB, trpA, MetaCyc_GHX0_2042_MONOMER, MetaCyc_GHX0_2043_MONOMER, FERP_RS05975, FERP_RS12225, hisC, aroC, MetaCyc_GHX0_1939_MONOMER, trpC, MetaCyc_GHX0_2037_MONOMER, FERP_RS10035, MetaCyc_GHX0_2041_MONOMER, trpD, MetaCyc_GHX0_2038_MONOMER, FERP_RS10025, FERP_RS10030, MetaCyc_GHX0_2039_MONOMER, pheA, MetaCyc_GHX0_1756_MONOMER, MetaCyc_GHX0_2301_MONOMER, aroA, MetaCyc_GHX0_1938_MONOMER, FERP_RS00025, MetaCyc_GHX0_5_MONOMER, aroE, MetaCyc_GHX0_915_MONOMER, aroD, MetaCyc_GHX0_2300_MONOMER, FERP_RS11265, FERP_RS02995, MetaCyc_GHX0_2230_MONOMER, MetaCyc_GHX0_2299_MONOMER